Valine, leucine and isoleucine biosynthesis in Cutibacterium acnes 266
Subsystem of 909952.3 (emmamglass/PATHGENN), a genome-scale metabolic model of Cutibacterium acnes 266. It holds 14 reactions and 9 genes.
The model file names no subsystems; reactions are grouped by the subsystem or pathway that their identifiers have in BiGG, VMH, KEGG or MetaCyc, so a group may be only a fragment of its pathway.
Gene identifiers with a prefix, such as pav:TIA2EST22_06855, appear to be sequence matches in KEGG and can belong to other species.

- 2 Pyruvate + H+ -> CO2 + (2S)-2-hydroxy-2-methyl-3-oxobutanoate in the cytosol. (S)-2-acetolactate pyruvate-lyase (carboxylating) (EC 2.2.1.6, 4.1.3.18), encoded by pav:TIA2EST22_06855 or prl:BCB70_03490.
- NADPH + H+ + (2S)-2-hydroxy-2-methyl-3-oxobutanoate <-> (2R)-2,3-dihydroxy-3-methylbutanoate + NADP in the cytosol. (R)-2,3-Dihydroxy-3-methylbutanoate:NADP+ oxidoreductase (isomerizing) (EC 1.1.1.86), encoded by pac:PPA1372.
- (2S)-2-hydroxy-2-methyl-3-oxobutanoate <-> 2-Oxo-3-hydroxyisovalerate in the cytosol. (S)-2-Acetolactate methylmutase (EC 1.1.1.86, 5.4.99.3), encoded by pac:PPA1372.
- NADP + 2,3-Dihydroxy-isovalerate <-> NADPH + H+ + 2-Oxo-3-hydroxyisovalerate in the cytosol. (R)-2,3-Dihydroxy-3-methylbutanoate:NADP+ oxidoreductase (EC 1.1.1.86), encoded by pac:PPA1372.
- 3-Isopropylmalate + NAD <-> 2-isopropyl-3-oxosuccinate + NADH + H+ in the cytosol. (2R,3S)-3-isopropylmalate:NAD+ oxidoreductase (EC 1.1.1.85), encoded by pad:TIIST44_07685 or pak:HMPREF0675_4418.
- 3-Isopropylmalate <-> 2-Isopropylmaleate + H2O in the cytosol. Isopropylmalate Isomerase (EC 4.2.1.33), encoded by pak:HMPREF0675_4407 or pac:PPA1362 or pac:PPA1363.
- 2-Isopropylmalate <-> H2O + 2-Isopropylmaleate in the cytosol. Isopropylmalate Isomerase (EC 4.2.1.33), encoded by pak:HMPREF0675_4407 or pac:PPA1362 or pac:PPA1363.
- D-Citramalate <-> H2O + Citraconate in the cytosol. (R)-2-Methylmalate Hydro-Lyase (EC 4.2.1.35), encoded by pak:HMPREF0675_4407 or pac:PPA1362 or pac:PPA1363.
- Citraconate + H2O <-> D-erythro-3-Methylmalate in the cytosol. 2-methylmaleate hydratase, encoded by pak:HMPREF0675_4407 or pac:PPA1362 or pac:PPA1363.
- D-erythro-3-Methylmalate + NAD -> NADH + CO2 + 2-Oxobutyrate in the cytosol. (2R,3S)-3-methylmalate:NAD+ oxidoreductase (EC 1.1.1.85), encoded by pad:TIIST44_07685 or pak:HMPREF0675_4418.
- Pyruvate + H+ + 2-Oxobutyrate <-> CO2 + 2-Aceto-2-hydroxybutanoate in the cytosol. Acetolactate Synthase (EC 2.2.1.6), encoded by pav:TIA2EST22_06855 or prl:BCB70_03490.
- 2-Aceto-2-hydroxybutanoate <-> (R)-3-Hydroxy-3-methyl-2-oxopentanoate in the cytosol. (S)-2-Aceto-2-hydroxybutanoate:NADP+ oxidoreductase (isomerizing) (EC 1.1.1.86, 5.4.99.3), encoded by pac:PPA1372.
- 2,3-Dihydroxy-3-methylvalerate + NADP <-> NADPH + H+ + (R)-3-Hydroxy-3-methyl-2-oxopentanoate in the cytosol. (R)-2,3-Dihydroxy-3-methylpentanoate:NADP+ oxidoreductase (EC 1.1.1.86), encoded by pac:PPA1372.
- H2O + Acetyl-CoA + 3-Methyl-2-oxobutanoate -> CoA + H+ + 2-Isopropylmalate in the cytosol. 2-Isopropylmalate Synthase (EC 2.3.3.13, 4.1.3.12), encoded by pax:TIA2EST36_04645.